AGORA2 Carnobacterium maltaromaticum LMA28: Glycerophospholipid metabolism
Organism: Carnobacterium maltaromaticum LMA28
154 reactions and 26 genes.

1. 14-methyl-hexa-decanoyl-ACP[acyl-carrier-protein] transferase, EC 2.3.1.180
   14-methyl-hexa-decanoyl-ACP + CoA ⇌ acyl carrier protein + fa12coa,Anteiso-C17:0 CoA Anteisoheptadecanoyl-CoA  (cytosol)
   Genes: BN424_RS09505

2. 2-methylbutanoyl-CoA[acyl-carrier-protein] transferase, EC 2.3.1.180
   2-methylbutanoyl-CoA(4-) + acyl carrier protein ⇌ 2-methylbutanoyl-ACP,2-methylbutyryl-ACP + CoA  (cytosol)
   Genes: BN424_RS09505

3. 12-methyl-tetra-decanoyl-ACP[acyl-carrier-protein] transferase, EC 2.3.1.180
   12-methyl-tetra-decanoyl-ACP + CoA ⇌ acyl carrier protein + fa4coa,Anteiso-C15:0 CoA Anteisopentadecanoyl-CoA  (cytosol)
   Genes: BN424_RS09505

4. 2-methylpropionyl-CoA[acyl-carrier-protein] transferase, EC 2.3.1.180
   acyl carrier protein + isobutyryl-CoA(4-) ⇌ 2-methylpropionyl-ACP,isobutyryl-ACP + CoA  (cytosol)
   Genes: BN424_RS09505

5. 14-methyl-pentadecanoyl-ACP[acyl-carrier-protein] transferase, EC 2.3.1.180
   14-methyl-pentadecanoyl-ACP + CoA ⇌ acyl carrier protein + fa6coa,Iso-C16:0 CoA Isohexadecanoyl-CoA  (cytosol)
   Genes: BN424_RS09505

6. 15-methyl-hexa-decanoyl-ACP[acyl-carrier-protein] transferase, EC 2.3.1.180
   15-methyl-hexa-decanoyl-ACP + CoA ⇌ acyl carrier protein + fa11coa, Iso-C17:0 CoA Isoheptadecanoyl-CoA  (cytosol)
   Genes: BN424_RS09505

7. 13-methyl-tetra-decanoyl-ACP[acyl-carrier-protein] transferase, EC 2.3.1.180
   13-methyl-tetra-decanoyl-ACP + CoA ⇌ acyl carrier protein + fa3coa,Iso-C15:0 CoA Isopentadecanoyl-CoA  (cytosol)
   Genes: BN424_RS09505

8. 12-methyl-tridecanoyl-ACP[acyl-carrier-protein] transferase, EC 2.3.1.180
   12-methyl-tridecanoyl-ACP + CoA ⇌ acyl carrier protein + fa1coa,Iso-C14:0 CoA Isotetradecanoyl-CoA  (cytosol)
   Genes: BN424_RS09505

9. 3-methylbutanoyl-CoA[acyl-carrier-protein] transferase, EC 2.3.1.180
   acyl carrier protein + Isovaleryl-CoA ⇌ 3-methylbutanoyl-ACP,isovaleryl-ACP + CoA  (cytosol)
   Genes: BN424_RS09505

10. hexadecanoyl-ACP[acyl-carrier-protein] transferase, EC 2.3.1.180
   CoA + Palmitoyl-ACP (n-C16:0ACP) ⇌ acyl carrier protein + Palmitoyl-CoA (n-C16:0CoA)  (cytosol)
   Genes: BN424_RS09505

11. stearyl-ACP[acyl-carrier-protein] transferase, EC 2.3.1.180
   CoA + Octadecanoyl-ACP (n-C18:0ACP) ⇌ acyl carrier protein + Stearoyl-CoA (n-C18:0CoA)  (cytosol)
   Genes: BN424_RS09505

12. tetradecanoyl-ACP[acyl-carrier-protein] transferase, EC 2.3.1.180
   CoA + Myristoyl-ACP (n-C14:0ACP) ⇌ acyl carrier protein + Tetradecanoyl-CoA (n-C14:0CoA)  (cytosol)
   Genes: BN424_RS09505

13. myristoyl-1-acylglycerol-3-phosphate O-acyltransferase, EC 2.3.1.51
   1-tetradecanoyl-sn-glycerol 3-phosphate + Tetradecanoyl-CoA (n-C14:0CoA) → CoA + 1,2-ditetradecanoyl-sn-glycerol 3-phosphate  (cytosol)
   Genes: BN424_RS09130

14. CDP-diacylglycerol synthetase (n-C14:0), EC 2.7.7.41
   CTP + H+ + 1,2-ditetradecanoyl-sn-glycerol 3-phosphate → CDP-1,2-ditetradecanoylglycerol + Diphosphate  (cytosol)
   Genes: BN424_RS09050

15. Phosphatidylglycerol synthase (n-C14:0), EC 2.7.8.5
   CDP-1,2-ditetradecanoylglycerol + Glycerol 3-phosphate → CMP + H+ + Phosphatidylglycerophosphate (ditetradecanoyl, n-C14:0)  (cytosol)
   Genes: BN424_RS09865

16. stearoyl-1-acylglycerol-3-phosphate O-acyltransferase, EC 2.3.1.51
   1-octadecanoyl-sn-glycerol 3-phosphate + Stearoyl-CoA (n-C18:0CoA) → CoA + 1,2-dioctadecanoyl-sn-glycerol 3-phosphate  (cytosol)
   Genes: BN424_RS09130

17. CDP-diacylglycerol synthetase (n-C18:0), EC 2.7.7.41
   CTP + H+ + 1,2-dioctadecanoyl-sn-glycerol 3-phosphate → CDP-1,2-dioctadecanoylglycerol + Diphosphate  (cytosol)
   Genes: BN424_RS09050

18. Phosphatidylglycerol synthase (n-C18:0), EC 2.7.8.5
   CDP-1,2-dioctadecanoylglycerol + Glycerol 3-phosphate → CMP + H+ + Phosphatidylglycerophosphate (dioctadecanoyl, n-C18:0)  (cytosol)
   Genes: BN424_RS09865

19. phosphatidylglycerol phosphate phosphatase (n-C18:0), EC 3.1.3.27
   H2O + Phosphatidylglycerophosphate (dioctadecanoyl, n-C18:0) → Phosphatidylglycerol (dioctadecanoyl, n-C18:0) + phosphate  (cytosol)

20. stearoyl-cardiolipin synthase, EC 2.7.8.-
   2 Phosphatidylglycerol (dioctadecanoyl, n-C18:0) ⇌ cardiolipin (tetraoctadecanoyl, n-C18:0) + Glycerol  (cytosol)
   Genes: BN424_RS06700 or BN424_RS10690

21. myristoyl-cardiolipin synthase, EC 2.7.8.-
   2 Phosphatidylglycerol (ditetradecanoyl, n-C14:0) ⇌ cardiolipin (tetratetradecanoyl, n-C14:0) + Glycerol  (cytosol)
   Genes: BN424_RS10690 or BN424_RS06700

22. palmitoyl-cardiolipin synthase, EC 2.7.8.-
   2 Phosphatidylglycerol (dihexadecanoyl, n-C16:0) ⇌ cardiolipin (tetrahexadecanoyl, n-C16:0) + Glycerol  (cytosol)
   Genes: BN424_RS06700 or BN424_RS10690

23. anteisopentadecanoyl-cardiolipin synthase, EC 2.7.8.-
   2 Phosphatidylglycerol (12-methyl-tetradecanoyl, anteiso-C15) ⇌ cardiolipin (12-methyl-tetradecanoyl, anteiso-C15) + Glycerol  (cytosol)
   Genes: BN424_RS06700 or BN424_RS10690

24. anteisoheptadecanoyl-cardiolipin synthase, EC 2.7.8.-
   2 Phosphatidylglycerol (14-methyl-hexadecanoyl, anteiso-C17) ⇌ cardiolipin (14-methyl-hexadecanoyl, anteiso-C17) + Glycerol  (cytosol)
   Genes: BN424_RS10690 or BN424_RS06700

25. isotetradecanoyl-cardiolipin synthase, EC 2.7.8.-
   2 Phosphatidylglycerol (12-methyltridecanoyl, iso-C14) ⇌ cardiolipin (12-methyl-tridecanoyl, iso-C14) + Glycerol  (cytosol)
   Genes: BN424_RS06700 or BN424_RS10690

26. isopentadecanoyl-cardiolipin synthase, EC 2.7.8.-
   2 Phosphatidylglycerol (13-methyltetradecanoyl, iso-C15) ⇌ cardiolipin (13-methyl-tetradecanoyl, iso-C15) + Glycerol  (cytosol)
   Genes: BN424_RS10690 or BN424_RS06700

27. isohexadecanoyl-cardiolipin synthase, EC 2.7.8.-
   2 Phosphatidylglycerol (14-methylpentadecanoyl, iso-C16) ⇌ cardiolipin (14-methyl-pentadecanoyl, iso-C16) + Glycerol  (cytosol)
   Genes: BN424_RS06700 or BN424_RS10690

28. isoheptadecanoyl-cardiolipin synthase, EC 2.7.8.-
   2 Phosphatidylglycerol (15-methyl-hexadecanoyl, iso-C17) ⇌ cardiolipin (15-methyl-hexadecanoyl, iso-C17) + Glycerol  (cytosol)
   Genes: BN424_RS06700 or BN424_RS10690

29. Glycerol dehydrogenase, EC 1.1.1.6
   Glycerol + NAD+ → glycerone + H+ + NADH  (cytosol)
   Genes: BN424_RS17120 or BN424_RS01415

30. Glycerol Kinase, EC 2.7.1.30
   ATP + Glycerol → ADP + Glycerol 3-phosphate + H+  (cytosol)
   Genes: BN424_RS00240 or BN424_RS04960

31. glycerol-3-phosphate acyltransferase (C12:0), EC 2.3.1.15
   Dodecanoyl-ACP (n-C12:0ACP) + Glycerol 3-phosphate → 1-acyl-sn-glycerol 3-phosphate(2-) + acyl carrier protein  (cytosol)
   Genes: BN424_RS06840 and (BN424_RS03070 or BN424_RS07505)

32. 1-tetradecanoyl-sn-glycerol 3-phosphate O-acyltransferase (n-C12:0), EC 2.3.1.51
   1-acyl-sn-glycerol 3-phosphate(2-) + Dodecanoyl-ACP (n-C12:0ACP) → acyl carrier protein + 1,2-didodecanoyl-sn-glycerol 3-phosphate  (cytosol)
   Genes: BN424_RS09130

33. CDP-diacylglycerol synthetase (n-C12:0), EC 2.7.7.41
   CTP + H+ + 1,2-didodecanoyl-sn-glycerol 3-phosphate → CDP-1,2-didodecanoylglycerol + Diphosphate  (cytosol)
   Genes: BN424_RS09050

34. Phosphatidylglycerol synthase (n-C12:0), EC 2.7.8.5
   CDP-1,2-didodecanoylglycerol + Glycerol 3-phosphate → CMP + H+ + Phosphatidylglycerophosphate (didodecanoyl, n-C12:0)  (cytosol)
   Genes: BN424_RS09865

35. Lysophospholipase L1 (2-acylglycerophosphotidate, n-C12:0), EC 3.1.1.5
   1-acyl-sn-glycerol 3-phosphate(2-) + H2O → laurate + Glycerol 3-phosphate + H+  (cytosol)
   Genes: BN424_RS00340

36. glycerol-3-phosphate acyltransferase (C14:0), EC 2.3.1.15
   Glycerol 3-phosphate + Myristoyl-ACP (n-C14:0ACP) → 1-tetradecanoyl-sn-glycerol 3-phosphate + acyl carrier protein  (cytosol)
   Genes: (BN424_RS07505 or BN424_RS03070) and BN424_RS06840

37. 1-tetradecanoyl-sn-glycerol 3-phosphate O-acyltransferase (n-C14:0), EC 2.3.1.51
   1-tetradecanoyl-sn-glycerol 3-phosphate + Myristoyl-ACP (n-C14:0ACP) → acyl carrier protein + 1,2-ditetradecanoyl-sn-glycerol 3-phosphate  (cytosol)
   Genes: BN424_RS09130

38. Lysophospholipase L1 (2-acylglycerophosphotidate, n-C14:0), EC 3.1.1.5
   1-tetradecanoyl-sn-glycerol 3-phosphate + H2O → Glycerol 3-phosphate + H+ + tetradecanoate (n-C14:0)  (cytosol)
   Genes: BN424_RS00340

39. glycerol-3-phosphate acyltransferase (C14:1), EC 2.3.1.15
   Glycerol 3-phosphate + cis-tetradec-7-enoyl-[acyl-carrier protein] (n-C14:1) → 1-tetradec-7-enoyl-sn-glycerol 3-phosphate + acyl carrier protein  (cytosol)
   Genes: (BN424_RS03070 or BN424_RS07505) and BN424_RS06840

40. 1-tetradec-7-enoyl-sn-glycerol 3-phosphate O-acyltransferase (n-C14:1), EC 2.3.1.51
   1-tetradec-7-enoyl-sn-glycerol 3-phosphate + cis-tetradec-7-enoyl-[acyl-carrier protein] (n-C14:1) → acyl carrier protein + 1,2-ditetradec-7-enoyl-sn-glycerol 3-phosphate  (cytosol)
   Genes: BN424_RS09130

41. CDP-diacylglycerol synthetase (n-C14:1), EC 2.7.7.41
   CTP + H+ + 1,2-ditetradec-7-enoyl-sn-glycerol 3-phosphate → CDP-1,2-ditetradec-7-enoylglycerol + Diphosphate  (cytosol)
   Genes: BN424_RS09050

42. Phosphatidylglycerol synthase (n-C14:1), EC 2.7.8.5
   CDP-1,2-ditetradec-7-enoylglycerol + Glycerol 3-phosphate → CMP + H+ + Phosphatidylglycerophosphate (ditetradec-7-enoyl, n-C14:1)  (cytosol)
   Genes: BN424_RS09865

43. Lysophospholipase L1 (2-acylglycerophosphotidate, n-C14:1), EC 3.1.1.5
   1-tetradec-7-enoyl-sn-glycerol 3-phosphate + H2O → Glycerol 3-phosphate + H+ + tetradecenoate (n-C14:1)  (cytosol)
   Genes: BN424_RS00340

44. glycerol-3-phosphate acyltransferase (C16:0), EC 2.3.1.15
   Glycerol 3-phosphate + Palmitoyl-ACP (n-C16:0ACP) → 1-hexadecanoyl-sn-glycerol 3-phosphate + acyl carrier protein  (cytosol)
   Genes: BN424_RS06840 and (BN424_RS03070 or BN424_RS07505)

45. palmitoyl-1-acylglycerol-3-phosphate O-acyltransferase, EC 2.3.1.51
   1-hexadecanoyl-sn-glycerol 3-phosphate + Palmitoyl-CoA (n-C16:0CoA) → CoA + 1,2-dihexadecanoyl-sn-glycerol 3-phosphate  (cytosol)
   Genes: BN424_RS09130

46. CDP-diacylglycerol synthetase (n-C16:0), EC 2.7.7.41
   CTP + H+ + 1,2-dihexadecanoyl-sn-glycerol 3-phosphate → CDP-1,2-dihexadecanoylglycerol + Diphosphate  (cytosol)
   Genes: BN424_RS09050

47. Phosphatidylglycerol synthase (n-C16:0), EC 2.7.8.5
   CDP-1,2-dihexadecanoylglycerol + Glycerol 3-phosphate → CMP + H+ + Phosphatidylglycerophosphate (dihexadecanoyl, n-C16:0)  (cytosol)
   Genes: BN424_RS09865

48. 1-hexadecanoyl-sn-glycerol 3-phosphate O-acyltransferase (n-C16:0), EC 2.3.1.51
   1-hexadecanoyl-sn-glycerol 3-phosphate + Palmitoyl-ACP (n-C16:0ACP) → acyl carrier protein + 1,2-dihexadecanoyl-sn-glycerol 3-phosphate  (cytosol)
   Genes: BN424_RS09130

49. Lysophospholipase L1 (2-acylglycerophosphotidate, n-C16:0), EC 3.1.1.5
   1-hexadecanoyl-sn-glycerol 3-phosphate + H2O → Glycerol 3-phosphate + H+ + Hexadecanoate (n-C16:0)  (cytosol)
   Genes: BN424_RS00340

50. glycerol-3-phosphate acyltransferase (C16:1), EC 2.3.1.15
   Glycerol 3-phosphate + cis-hexadec-9-enoyl-[acyl-carrier protein] (n-C16:1) → 1-hexadec-9-enoyl-sn-glycerol 3-phosphate + acyl carrier protein  (cytosol)
   Genes: BN424_RS06840 and (BN424_RS07505 or BN424_RS03070)

51. 1-hexadec-7-enoyl-sn-glycerol 3-phosphate O-acyltransferase (n-C16:1), EC 2.3.1.51
   1-hexadec-9-enoyl-sn-glycerol 3-phosphate + cis-hexadec-9-enoyl-[acyl-carrier protein] (n-C16:1) → acyl carrier protein + 1,2-dihexadec-9-enoyl-sn-glycerol 3-phosphate  (cytosol)
   Genes: BN424_RS09130

52. CDP-diacylglycerol synthetase (n-C16:1), EC 2.7.7.41
   CTP + H+ + 1,2-dihexadec-9-enoyl-sn-glycerol 3-phosphate → CDP-1,2-dihexadec-9-enoylglycerol + Diphosphate  (cytosol)
   Genes: BN424_RS09050

53. Phosphatidylglycerol synthase (n-C16:1), EC 2.7.8.5
   CDP-1,2-dihexadec-9-enoylglycerol + Glycerol 3-phosphate → CMP + H+ + Phosphatidylglycerophosphate (dihexadec-9-enoyl, n-C16:1)  (cytosol)
   Genes: BN424_RS09865

54. Lysophospholipase L1 (2-acylglycerophosphotidate, n-C16:1), EC 3.1.1.5
   1-hexadec-9-enoyl-sn-glycerol 3-phosphate + H2O → Glycerol 3-phosphate + H+ + Hexadecenoate (n-C16:1)  (cytosol)
   Genes: BN424_RS00340

55. glycerol-3-phosphate acyltransferase (C18:0), EC 2.3.1.15
   Glycerol 3-phosphate + Octadecanoyl-ACP (n-C18:0ACP) → 1-octadecanoyl-sn-glycerol 3-phosphate + acyl carrier protein  (cytosol)
   Genes: (BN424_RS03070 or BN424_RS07505) and BN424_RS06840

56. 1-octadecanoyl-sn-glycerol 3-phosphate O-acyltransferase (n-C18:0), EC 2.3.1.51
   1-octadecanoyl-sn-glycerol 3-phosphate + Octadecanoyl-ACP (n-C18:0ACP) → acyl carrier protein + 1,2-dioctadecanoyl-sn-glycerol 3-phosphate  (cytosol)
   Genes: BN424_RS09130

57. Lysophospholipase L1 (2-acylglycerophosphotidate, n-C18:0), EC 3.1.1.5
   1-octadecanoyl-sn-glycerol 3-phosphate + H2O → Glycerol 3-phosphate + H+ + octadecanoate (n-C18:0)  (cytosol)
   Genes: BN424_RS00340

58. glycerol-3-phosphate acyltransferase (C18:1), EC 2.3.1.15
   Glycerol 3-phosphate + cis-octadec-11-enoyl-[acyl-carrier protein] (n-C18:1) → 1-octadec-11-enoyl-sn-glycerol 3-phosphate + acyl carrier protein  (cytosol)
   Genes: BN424_RS06840 and (BN424_RS07505 or BN424_RS03070)

59. 1-octadec-7-enoyl-sn-glycerol 3-phosphate O-acyltransferase (n-C18:1), EC 2.3.1.51
   1-octadec-11-enoyl-sn-glycerol 3-phosphate + cis-octadec-11-enoyl-[acyl-carrier protein] (n-C18:1) → acyl carrier protein + 1,2-dioctadec-11-enoyl-sn-glycerol 3-phosphate  (cytosol)
   Genes: BN424_RS09130

60. CDP-diacylglycerol synthetase (n-C18:1), EC 2.7.7.41
   CTP + H+ + 1,2-dioctadec-11-enoyl-sn-glycerol 3-phosphate → CDP-1,2-dioctadec-11-enoylglycerol + Diphosphate  (cytosol)
   Genes: BN424_RS09050

61. Phosphatidylglycerol synthase (n-C18:1), EC 2.7.8.5
   CDP-1,2-dioctadec-11-enoylglycerol + Glycerol 3-phosphate → CMP + H+ + Phosphatidylglycerophosphate (dioctadec-11-enoyl, n-C18:1)  (cytosol)
   Genes: BN424_RS09865

62. Lysophospholipase L1 (2-acylglycerophosphotidate, n-C18:1), EC 3.1.1.5
   1-octadec-11-enoyl-sn-glycerol 3-phosphate + H2O → Glycerol 3-phosphate + H+ + octadecenoate (n-C18:1)  (cytosol)
   Genes: BN424_RS00340

63. anteisopentadecanoyl-glycerol-3-phosphate O-acyltransferase, EC 2.3.1.15
   fa4coa,Anteiso-C15:0 CoA Anteisopentadecanoyl-CoA + Glycerol 3-phosphate + H+ → 1-anteisopentadecanoyl-sn-glycerol 3-phosphate (12-methyl-tetradecanoyl, anteiso-C15) + CoA  (cytosol)
   Genes: (BN424_RS07505 or BN424_RS03070) and BN424_RS06840

64. anteisopentadecanoyl-1-acylglycerol-3-phosphate O-acyltransferase, EC 2.3.1.51
   1-anteisopentadecanoyl-sn-glycerol 3-phosphate (12-methyl-tetradecanoyl, anteiso-C15) + fa4coa,Anteiso-C15:0 CoA Anteisopentadecanoyl-CoA → CoA + H+ + 1,2-dianteisopentadecanoyl-sn-glycerol 3-phosphate (12-methyl-tetradecanoyl, anteiso-C15)  (cytosol)
   Genes: BN424_RS09130

65. anteisopentadecanoyl-phosphatidate cytidylyltransferase, EC 2.7.7.41
   CTP + H+ + 1,2-dianteisopentadecanoyl-sn-glycerol 3-phosphate (12-methyl-tetradecanoyl, anteiso-C15) → CDP-1,2-dianteisopentadecanoylglycerol (12-methyl-tetradecanoyl, anteiso-C15) + Diphosphate  (cytosol)
   Genes: BN424_RS09050

66. anteisopentadecanoyl-CDPdiacylglycerolsn-glycerol-3-phosphate 3-phosphatidyltransferase, EC 2.7.8.5
   CDP-1,2-dianteisopentadecanoylglycerol (12-methyl-tetradecanoyl, anteiso-C15) + Glycerol 3-phosphate → CMP + H+ + Phosphatidylglycerophosphate (12-methyl-tetradecanoyl, anteiso-C15)  (cytosol)
   Genes: BN424_RS09865

67. anteisoheptadecanoyl-glycerol-3-phosphate O-acyltransferase, EC 2.3.1.15
   fa12coa,Anteiso-C17:0 CoA Anteisoheptadecanoyl-CoA + Glycerol 3-phosphate → 1-anteisoheptadecanoyl-sn-glycerol 3-phosphate (14-methyl-hexadecanoyl, anteiso-C17) + CoA  (cytosol)
   Genes: BN424_RS06840 and (BN424_RS03070 or BN424_RS07505)

68. anteisoheptadecanoyl-1-acylglycerol-3-phosphate O-acyltransferase, EC 2.3.1.51
   1-anteisoheptadecanoyl-sn-glycerol 3-phosphate (14-methyl-hexadecanoyl, anteiso-C17) + fa12coa,Anteiso-C17:0 CoA Anteisoheptadecanoyl-CoA → CoA + 1,2-dianteisoheptadecanoyl-sn-glycerol 3-phosphate (14-methyl-hexadecanoyl, anteiso-C17)  (cytosol)
   Genes: BN424_RS09130

69. anteisoheptadecanoyl-phosphatidate cytidylyltransferase, EC 2.7.7.41
   CTP + H+ + 1,2-dianteisoheptadecanoyl-sn-glycerol 3-phosphate (14-methyl-hexadecanoyl, anteiso-C17) → CDP-1,2-dianteisoheptadecanoylglycerol (14-methyl-hexadecanoyl, anteiso-C17) + Diphosphate  (cytosol)
   Genes: BN424_RS09050

70. anteisoheptadecanoyl-CDPdiacylglycerolsn-glycerol-3-phosphate 3-phosphatidyltransferase, EC 2.7.8.5
   CDP-1,2-dianteisoheptadecanoylglycerol (14-methyl-hexadecanoyl, anteiso-C17) + Glycerol 3-phosphate → CMP + H+ + Phosphatidylglycerophosphate (14-methyl-hexadecanoyl, anteiso-C17)  (cytosol)
   Genes: BN424_RS09865

71. anteisoheptadecanoyl-Phosphatidylglycerophosphate phosphohydrolase, EC 3.1.3.27
   H2O + Phosphatidylglycerophosphate (14-methyl-hexadecanoyl, anteiso-C17) → Phosphatidylglycerol (14-methyl-hexadecanoyl, anteiso-C17) + phosphate  (cytosol)

72. anteisoheptadecanoyl-CDPdiacylglycerol-serine O-phosphatidyltransferase, EC 2.7.8.8
   CDP-1,2-dianteisoheptadecanoylglycerol (14-methyl-hexadecanoyl, anteiso-C17) + L-serine → CMP + H+ + Phosphatidylserine (14-methyl-hexadecanoyl, anteiso-C17)  (cytosol)

73. anteisoheptadecanoyl-phosphatidylserine decarboxylase, EC 4.1.1.65
   H+ + Phosphatidylserine (14-methyl-hexadecanoyl, anteiso-C17) → CO2 + Phosphatidylethanolamine (14-methyl-hexadecanoyl, anteiso-C17)  (cytosol)

74. isotetradecanoyl-glycerol-3-phosphate O-acyltransferase, EC 2.3.1.15
   Glycerol 3-phosphate + H+ + fa1coa,Iso-C14:0 CoA Isotetradecanoyl-CoA → 1-isotetradecanoyl-sn-glycerol 3-phosphate (12-methyl-tridecanoyl, iso-C14) + CoA  (cytosol)
   Genes: (BN424_RS03070 or BN424_RS07505) and BN424_RS06840

75. isotetradecanoyl-1-acylglycerol-3-phosphate O-acyltransferase, EC 2.3.1.51
   1-isotetradecanoyl-sn-glycerol 3-phosphate (12-methyl-tridecanoyl, iso-C14) + fa1coa,Iso-C14:0 CoA Isotetradecanoyl-CoA → CoA + H+ + 1,2-diisotetradecanoyl-sn-glycerol 3-phosphate (12-methyl-tridecanoyl, iso-C14)  (cytosol)
   Genes: BN424_RS09130

76. isotetradecanoyl-phosphatidate cytidylyltransferase, EC 2.7.7.41
   CTP + H+ + 1,2-diisotetradecanoyl-sn-glycerol 3-phosphate (12-methyl-tridecanoyl, iso-C14) → CDP-1,2-diisotetradecanoylglycerol (12-methyl-tridecanoyl, iso-C14) + Diphosphate  (cytosol)
   Genes: BN424_RS09050

77. isotetradecanoyl-CDPdiacylglycerolsn-glycerol-3-phosphate 3-phosphatidyltransferase, EC 2.7.8.5
   CDP-1,2-diisotetradecanoylglycerol (12-methyl-tridecanoyl, iso-C14) + Glycerol 3-phosphate → CMP + H+ + Phosphatidylglycerophosphate (12-methyltridecanoyl, iso-C14)  (cytosol)
   Genes: BN424_RS09865

78. isopentadecanoyl-glycerol-3-phosphate O-acyltransferase, EC 2.3.1.15
   Glycerol 3-phosphate + H+ + fa3coa,Iso-C15:0 CoA Isopentadecanoyl-CoA → 1-isopentadecanoyl-sn-glycerol 3-phosphate (13-methyl-tetradecanoyl, iso-C15) + CoA  (cytosol)
   Genes: (BN424_RS07505 or BN424_RS03070) and BN424_RS06840

79. isopentadecanoyl-1-acylglycerol-3-phosphate O-acyltransferase, EC 2.3.1.51
   1-isopentadecanoyl-sn-glycerol 3-phosphate (13-methyl-tetradecanoyl, iso-C15) + fa3coa,Iso-C15:0 CoA Isopentadecanoyl-CoA → CoA + H+ + 1,2-diisopentadecanoyl-sn-glycerol 3-phosphate (13-methyl-tetradecanoyl, iso-C15)  (cytosol)
   Genes: BN424_RS09130

80. isopentadecanoyl-phosphatidate cytidylyltransferase, EC 2.7.7.41
   CTP + H+ + 1,2-diisopentadecanoyl-sn-glycerol 3-phosphate (13-methyl-tetradecanoyl, iso-C15) → CDP-1,2-diisopentadecanoylglycerol (13-methyl-tetradecanoyl, iso-C15) + Diphosphate  (cytosol)
   Genes: BN424_RS09050

81. isopentadecanoyl-CDPdiacylglycerolsn-glycerol-3-phosphate 3-phosphatidyltransferase, EC 2.7.8.5
   CDP-1,2-diisopentadecanoylglycerol (13-methyl-tetradecanoyl, iso-C15) + Glycerol 3-phosphate → CMP + H+ + Phosphatidylglycerophosphate (13-methyltetradecanoyl, iso-C15)  (cytosol)
   Genes: BN424_RS09865

82. isohexadecanoyl-glycerol-3-phosphate O-acyltransferase, EC 2.3.1.15
   Glycerol 3-phosphate + H+ + fa6coa,Iso-C16:0 CoA Isohexadecanoyl-CoA → 1-isohexadecanoyl-sn-glycerol 3-phosphate (14-methyl-pentadecanoyl, iso-C16) + CoA  (cytosol)
   Genes: BN424_RS06840 and (BN424_RS03070 or BN424_RS07505)

83. isohexadecanoyl-1-acylglycerol-3-phosphate O-acyltransferase, EC 2.3.1.51
   1-isohexadecanoyl-sn-glycerol 3-phosphate (14-methyl-pentadecanoyl, iso-C16) + fa6coa,Iso-C16:0 CoA Isohexadecanoyl-CoA → CoA + H+ + 1,2-diisohexadecanoyl-sn-glycerol 3-phosphate (14-methyl-pentadecanoyl, iso-C16)  (cytosol)
   Genes: BN424_RS09130

84. isohexadecanoyl-phosphatidate cytidylyltransferase, EC 2.7.7.41
   CTP + H+ + 1,2-diisohexadecanoyl-sn-glycerol 3-phosphate (14-methyl-pentadecanoyl, iso-C16) → CDP-1,2-diisohexadecanoylglycerol (14-methyl-pentadecanoyl, iso-C16) + Diphosphate  (cytosol)
   Genes: BN424_RS09050

85. isohexadecanoyl-CDPdiacylglycerolsn-glycerol-3-phosphate 3-phosphatidyltransferase, EC 2.7.8.5
   CDP-1,2-diisohexadecanoylglycerol (14-methyl-pentadecanoyl, iso-C16) + Glycerol 3-phosphate → CMP + H+ + Phosphatidylglycerophosphate (14-methylpentadecanoyl, iso-C16)  (cytosol)
   Genes: BN424_RS09865

86. isoheptadecanoyl-glycerol-3-phosphate O-acyltransferase, EC 2.3.1.15
   Glycerol 3-phosphate + fa11coa, Iso-C17:0 CoA Isoheptadecanoyl-CoA → 1-isoheptadecanoyl-sn-glycerol 3-phosphate (15-methyl-hexadecanoyl, iso-C17) + CoA  (cytosol)
   Genes: BN424_RS06840 and (BN424_RS03070 or BN424_RS07505)

87. isoheptadecanoyl-1-acylglycerol-3-phosphate O-acyltransferase, EC 2.3.1.51
   1-isoheptadecanoyl-sn-glycerol 3-phosphate (15-methyl-hexadecanoyl, iso-C17) + fa11coa, Iso-C17:0 CoA Isoheptadecanoyl-CoA → CoA + 1,2-diisoheptadecanoyl-sn-glycerol 3-phosphate (15-methyl-hexadecanoyl, iso-C17)  (cytosol)
   Genes: BN424_RS09130

88. isoheptadecanoyl-phosphatidate cytidylyltransferase, EC 2.7.7.41
   CTP + H+ + 1,2-diisoheptadecanoyl-sn-glycerol 3-phosphate (15-methyl-hexadecanoyl, iso-C17) → CDP-1,2-diisoheptadecanoylglycerol (15-methyl-hexadecanoyl, iso-C17) + Diphosphate  (cytosol)
   Genes: BN424_RS09050

89. isoheptadecanoyl-CDPdiacylglycerolsn-glycerol-3-phosphate 3-phosphatidyltransferase, EC 2.7.8.5
   CDP-1,2-diisoheptadecanoylglycerol (15-methyl-hexadecanoyl, iso-C17) + Glycerol 3-phosphate → CMP + H+ + Phosphatidylglycerophosphate (15-methyl-hexadecanoyl, iso-C17)  (cytosol)
   Genes: BN424_RS09865

90. isoheptadecanoyl-Phosphatidylglycerophosphate phosphohydrolase, EC 3.1.3.27
   H2O + Phosphatidylglycerophosphate (15-methyl-hexadecanoyl, iso-C17) → Phosphatidylglycerol (15-methyl-hexadecanoyl, iso-C17) + phosphate  (cytosol)

91. isoheptadecanoyl-CDPdiacylglycerol-serine O-phosphatidyltransferase, EC 2.7.8.8
   CDP-1,2-diisoheptadecanoylglycerol (15-methyl-hexadecanoyl, iso-C17) + L-serine → CMP + H+ + Phosphatidylserine (15-methyl-hexadecanoyl, iso-C17)  (cytosol)

92. isoheptadecanoyl-phosphatidylserine decarboxylase, EC 4.1.1.65
   H+ + Phosphatidylserine (15-methyl-hexadecanoyl, iso-C17) → CO2 + Phosphatidylethanolamine (15-methyl-hexadecanoyl, iso-C17)  (cytosol)

93. glycerol-3-phosphate cytidylyltransferase, EC 2.7.7.39
   CTP + Glycerol 3-phosphate + H+ → CDPglycerol + Diphosphate  (cytosol)

94. Glycerol-3-Phosphate Dehydrogenase (NAD), EC 1.1.1.94
   Glycerol 3-phosphate + NAD+ ⇌ Dihydroxyacetone phosphate + H+ + NADH  (cytosol)
   Genes: BN424_RS12715

95. glycerol-3-phosphate dehydrogenase (NADP), EC 1.1.1.94
   Glycerol 3-phosphate + NADP+ → Dihydroxyacetone phosphate + H+ + NADPH  (cytosol)
   Genes: BN424_RS12715

96. glycerol-3-phosphate dehydrogenase (ubiquinone-8), EC 1.1.99.5
   Glycerol 3-phosphate + Ubiquinone-8 → Dihydroxyacetone phosphate + Ubiquinol-8  (cytosol)
   Genes: BN424_RS04965

97. glycerol-3-phosphate dehydrogenase (menaquinone-8), EC 1.1.99.5
   Glycerol 3-phosphate + Menaquinone 8 → Dihydroxyacetone phosphate + Menaquinol 8  (cytosol)
   Genes: BN424_RS04965

98. glycerol-3-phosphate dehydrogenase (demethylmenaquinone-8), EC 1.1.99.5
   2-Demethylmenaquinone 8 + Glycerol 3-phosphate → 2-Demethylmenaquinol 8 + Dihydroxyacetone phosphate  (cytosol)
   Genes: BN424_RS04965

99. glycerol 3 phosphate dehydrogenase FAD, EC 1.1.5.3
   FAD + Glycerol 3-phosphate → Dihydroxyacetone phosphate + FADH2  (cytosol)
   Genes: BN424_RS04965

100. glycerol 3 phosphate oxidase, EC 1.1.3.21
   Glycerol 3-phosphate + O2 → Dihydroxyacetone phosphate + Hydrogen peroxide  (cytosol)
   Genes: BN424_RS00245

101. Phosphatidylserine syntase (n-C18:0), EC 2.7.8.8
   CDP-1,2-dioctadecanoylglycerol + L-serine → CMP + H+ + phosphatidylserine (dioctadecanoyl, n-C18:0)  (cytosol)

102. Phosphatidylserine decarboxylase (n-C18:0), EC 4.1.1.65
   H+ + phosphatidylserine (dioctadecanoyl, n-C18:0) → CO2 + phosphatidylethanolamine (dioctadecanoyl, n-C18:0)  (cytosol)

103. apolipoprotein N acyl transferase, EC 2.3.1.-
   Acetyl-CoA + H2O + 2,3,4,5-Tetrahydrodipicolinate ⇌ N Acetyl L 2 amino 6 oxopimelate + CoA  (cytosol)
   Genes: BN424_RS10485

104. diacylglycerol kinase (n-C12:0), EC 2.7.1.107
   1,2-Diacyl-sn-glycerol (didodecanoyl, n-C12:0) + ATP → ADP + H+ + 1,2-didodecanoyl-sn-glycerol 3-phosphate  (cytosol)
   Genes: BN424_RS08260

105. diacylglycerol kinase (n-C14:0), EC 2.7.1.107
   1,2-Diacyl-sn-glycerol (ditetradecanoyl, n-C14:0) + ATP → ADP + H+ + 1,2-ditetradecanoyl-sn-glycerol 3-phosphate  (cytosol)
   Genes: BN424_RS08260

106. diacylglycerol kinase (n-C14:1), EC 2.7.1.107
   1,2-Diacyl-sn-glycerol (ditetradec-7-enoyl, n-C14:1) + ATP → ADP + H+ + 1,2-ditetradec-7-enoyl-sn-glycerol 3-phosphate  (cytosol)
   Genes: BN424_RS08260

107. diacylglycerol kinase (n-C16:0), EC 2.7.1.107
   1,2-Diacyl-sn-glycerol (dihexadecanoyl, n-C16:0) + ATP → ADP + H+ + 1,2-dihexadecanoyl-sn-glycerol 3-phosphate  (cytosol)
   Genes: BN424_RS08260

108. diacylglycerol kinase (n-C16:1), EC 2.7.1.107
   1,2-Diacyl-sn-glycerol (dihexadec-9-enoyl, n-C16:1) + ATP → ADP + H+ + 1,2-dihexadec-9-enoyl-sn-glycerol 3-phosphate  (cytosol)
   Genes: BN424_RS08260

109. diacylglycerol kinase (n-C18:0), EC 2.7.1.107
   1,2-Diacyl-sn-glycerol (dioctadecanoyl, n-C18:0) + ATP → ADP + H+ + 1,2-dioctadecanoyl-sn-glycerol 3-phosphate  (cytosol)
   Genes: BN424_RS08260

110. diacylglycerol kinase (n-C18:1), EC 2.7.1.107
   1,2-Diacyl-sn-glycerol (dioctadec-11-enoyl, n-C18:1) + ATP → ADP + H+ + 1,2-dioctadec-11-enoyl-sn-glycerol 3-phosphate  (cytosol)
   Genes: BN424_RS08260

111. Glycerophosphodiester Phosphodiesterase (Glycerophosphocholine), EC 3.1.4.2, 3.1.4.46
   sn-Glycero-3-phosphocholine + H2O → Choline + Glycerol 3-phosphate + H+  (cytosol)
   Genes: BN424_RS14690 or BN424_RS03015 or BN424_RS17495 or BN424_RS09605 or BN424_RS14695 or BN424_RS07935 or BN424_RS07930

112. anteisoheptadecanoyl-Diacylglycerol kinase, EC 2.7.1.107
   1,2-Dianteisoheptadecanoyl-sn-glycerol + ATP → ADP + H+ + 1,2-dianteisoheptadecanoyl-sn-glycerol 3-phosphate (14-methyl-hexadecanoyl, anteiso-C17)  (cytosol)
   Genes: BN424_RS08260

113. anteisopentadecanoyl-Diacylglycerol kinase, EC 2.7.1.107
   1,2-Dianteisopentadecanoyl-sn-glycerol + ATP → ADP + H+ + 1,2-dianteisopentadecanoyl-sn-glycerol 3-phosphate (12-methyl-tetradecanoyl, anteiso-C15)  (cytosol)
   Genes: BN424_RS08260

114. isoheptadecanoyl-Diacylglycerol kinase, EC 2.7.1.107
   1,2-Diisoheptadecanoyl-sn-glycerol + ATP → ADP + H+ + 1,2-diisoheptadecanoyl-sn-glycerol 3-phosphate (15-methyl-hexadecanoyl, iso-C17)  (cytosol)
   Genes: BN424_RS08260

115. isohexadecanoyl-Diacylglycerol kinase, EC 2.7.1.107
   1,2-Diisohexadecanoyl-sn-glycerol + ATP → ADP + H+ + 1,2-diisohexadecanoyl-sn-glycerol 3-phosphate (14-methyl-pentadecanoyl, iso-C16)  (cytosol)
   Genes: BN424_RS08260

116. isopentadecanoyl-Diacylglycerol kinase, EC 2.7.1.107
   1,2-Diisopentadecanoyl-sn-glycerol + ATP → ADP + H+ + 1,2-diisopentadecanoyl-sn-glycerol 3-phosphate (13-methyl-tetradecanoyl, iso-C15)  (cytosol)
   Genes: BN424_RS08260

117. isotetradecanoyl-Diacylglycerol kinase, EC 2.7.1.107
   1,2-Diisotetradecanoyl-sn-glycerol + ATP → ADP + H+ + 1,2-diisotetradecanoyl-sn-glycerol 3-phosphate (12-methyl-tridecanoyl, iso-C14)  (cytosol)
   Genes: BN424_RS08260

118. Lysophospholipase L1 (2-acylglycerophosphoethanolamine, n-C12:0), EC 3.1.1.5
   1-Acyl-sn-glycero-3-phosphoethanolamine (n-C12:0) + H2O → laurate + sn-Glycero-3-phosphoethanolamine + H+  (cytosol)
   Genes: BN424_RS00340

119. Glycerophosphodiester phosphodiesterase (Glycerophosphoethanolamine), EC 3.1.4.46
   sn-Glycero-3-phosphoethanolamine + H2O → Ethanolamine + Glycerol 3-phosphate + H+  (cytosol)
   Genes: BN424_RS07935 or BN424_RS07930 or BN424_RS14695 or BN424_RS03015 or BN424_RS17495 or BN424_RS09605 or BN424_RS14690

120. Lysophospholipase L1 (2-acylglycerophosphoethanolamine, n-C14:0), EC 3.1.1.5
   1-Acyl-sn-glycero-3-phosphoethanolamine (n-C14:0) + H2O → sn-Glycero-3-phosphoethanolamine + H+ + tetradecanoate (n-C14:0)  (cytosol)
   Genes: BN424_RS00340

121. Lysophospholipase L1 (2-acylglycerophosphoethanolamine, n-C14:1), EC 3.1.1.5
   1-Acyl-sn-glycero-3-phosphoethanolamine (n-C14:1) + H2O → sn-Glycero-3-phosphoethanolamine + H+ + tetradecenoate (n-C14:1)  (cytosol)
   Genes: BN424_RS00340

122. Lysophospholipase L1 (2-acylglycerophosphoethanolamine, n-C16:0), EC 3.1.1.5
   1-Acyl-sn-glycero-3-phosphoethanolamine (n-C16:0) + H2O → sn-Glycero-3-phosphoethanolamine + H+ + Hexadecanoate (n-C16:0)  (cytosol)
   Genes: BN424_RS00340

123. Lysophospholipase L1 (2-acylglycerophosphoethanolamine, n-C16:1), EC 3.1.1.5
   1-Acyl-sn-glycero-3-phosphoethanolamine (n-C16:1) + H2O → sn-Glycero-3-phosphoethanolamine + H+ + Hexadecenoate (n-C16:1)  (cytosol)
   Genes: BN424_RS00340

124. Lysophospholipase L1 (2-acylglycerophosphoethanolamine, n-C18:0), EC 3.1.1.5
   1-Acyl-sn-glycero-3-phosphoethanolamine (n-C18:0) + H2O → sn-Glycero-3-phosphoethanolamine + H+ + octadecanoate (n-C18:0)  (cytosol)
   Genes: BN424_RS00340

125. Lysophospholipase L1 (2-acylglycerophosphoethanolamine, n-C18:1), EC 3.1.1.5
   1-Acyl-sn-glycero-3-phosphoethanolamine (n-C18:1) + H2O → sn-Glycero-3-phosphoethanolamine + H+ + octadecenoate (n-C18:1)  (cytosol)
   Genes: BN424_RS00340

126. Lysophospholipase L1 (2-acylglycerophosphoglycerol, n-C12:0), EC 3.1.1.5
   1-Acyl-sn-glycero-3-phosphoglycerol (n-C12:0) + H2O → laurate + Glycerophosphoglycerol + H+  (cytosol)
   Genes: BN424_RS00340

127. Glycerophosphodiester phosphodiesterase (Glycerophosphoglycerol), EC 3.1.4.46
   Glycerophosphoglycerol + H2O → Glycerol 3-phosphate + Glycerol + H+  (cytosol)
   Genes: BN424_RS14695 or BN424_RS07930 or BN424_RS07935 or BN424_RS14690 or BN424_RS17495 or BN424_RS09605 or BN424_RS03015

128. Lysophospholipase L1 (2-acylglycerophosphoglycerol, n-C14:0), EC 3.1.1.5
   1-Acyl-sn-glycero-3-phosphoglycerol (n-C14:0) + H2O → Glycerophosphoglycerol + H+ + tetradecanoate (n-C14:0)  (cytosol)
   Genes: BN424_RS00340

129. Lysophospholipase L1 (2-acylglycerophosphoglycerol, n-C14:1), EC 3.1.1.5
   1-Acyl-sn-glycero-3-phosphoglycerol (n-C14:1) + H2O → Glycerophosphoglycerol + H+ + tetradecenoate (n-C14:1)  (cytosol)
   Genes: BN424_RS00340

130. Lysophospholipase L1 (2-acylglycerophosphoglycerol, n-C16:0), EC 3.1.1.5
   1-Acyl-sn-glycero-3-phosphoglycerol (n-C16:0) + H2O → Glycerophosphoglycerol + H+ + Hexadecanoate (n-C16:0)  (cytosol)
   Genes: BN424_RS00340

131. Lysophospholipase L1 (2-acylglycerophosphoglycerol, n-C16:1), EC 3.1.1.5
   1-Acyl-sn-glycero-3-phosphoglycerol (n-C16:1) + H2O → Glycerophosphoglycerol + H+ + Hexadecenoate (n-C16:1)  (cytosol)
   Genes: BN424_RS00340

132. Lysophospholipase L1 (2-acylglycerophosphoglycerol, n-C18:0), EC 3.1.1.5
   1-Acyl-sn-glycero-3-phosphoglycerol (n-C18:0) + H2O → Glycerophosphoglycerol + H+ + octadecanoate (n-C18:0)  (cytosol)
   Genes: BN424_RS00340

133. Lysophospholipase L1 (2-acylglycerophosphoglycerol, n-C18:1), EC 3.1.1.5
   1-Acyl-sn-glycero-3-phosphoglycerol (n-C18:1) + H2O → Glycerophosphoglycerol + H+ + octadecenoate (n-C18:1)  (cytosol)
   Genes: BN424_RS00340

134. Lysophospholipase L2 (2-acylglycerophosphotidate, n-C12:0), EC 3.1.1.5
   2-dodecanoyl-sn-glycerol 3-phosphate + H2O → laurate + Glycerol 3-phosphate + 2 H+  (cytosol)
   Genes: BN424_RS00340

135. Lysophospholipase L2 (2-acylglycerophosphotidate, n-C14:0), EC 3.1.1.5
   2-tetradecanoyl-sn-glycerol 3-phosphate + H2O → Glycerol 3-phosphate + 2 H+ + tetradecanoate (n-C14:0)  (cytosol)
   Genes: BN424_RS00340

136. Lysophospholipase L2 (2-acylglycerophosphotidate, n-C14:1), EC 3.1.1.5
   2-tetradec-7-enoyl-sn-glycerol 3-phosphate + H2O → Glycerol 3-phosphate + 2 H+ + tetradecenoate (n-C14:1)  (cytosol)
   Genes: BN424_RS00340

137. Lysophospholipase L2 (2-acylglycerophosphotidate, n-C16:0), EC 3.1.1.5
   2-hexadecanoyl-sn-glycerol 3-phosphate + H2O → Glycerol 3-phosphate + 2 H+ + Hexadecanoate (n-C16:0)  (cytosol)
   Genes: BN424_RS00340

138. Lysophospholipase L2 (2-acylglycerophosphotidate, n-C16:1), EC 3.1.1.5
   2-hexadec-9-enoyl-sn-glycerol 3-phosphate + H2O → Glycerol 3-phosphate + 2 H+ + Hexadecenoate (n-C16:1)  (cytosol)
   Genes: BN424_RS00340

139. Lysophospholipase L2 (2-acylglycerophosphotidate, n-C18:0), EC 3.1.1.5
   2-octadecanoyl-sn-glycerol 3-phosphate + H2O → Glycerol 3-phosphate + 2 H+ + octadecanoate (n-C18:0)  (cytosol)
   Genes: BN424_RS00340

140. Lysophospholipase L2 (2-acylglycerophosphotidate, n-C18:1), EC 3.1.1.5
   2-octadec-11-enoyl-sn-glycerol 3-phosphate + H2O → Glycerol 3-phosphate + 2 H+ + octadecenoate (n-C18:1)  (cytosol)
   Genes: BN424_RS00340

141. Lysophospholipase L2 (2-acylglycerophosphoethanolamine, n-C12:0), EC 3.1.1.5
   2-Acyl-sn-glycero-3-phosphoethanolamine (n-C12:0) + H2O → laurate + sn-Glycero-3-phosphoethanolamine + H+  (cytosol)
   Genes: BN424_RS00340

142. Lysophospholipase L2 (2-acylglycerophosphoethanolamine, n-C14:0), EC 3.1.1.5
   2-Acyl-sn-glycero-3-phosphoethanolamine (n-C14:0) + H2O → sn-Glycero-3-phosphoethanolamine + H+ + tetradecanoate (n-C14:0)  (cytosol)
   Genes: BN424_RS00340

143. Lysophospholipase L2 (2-acylglycerophosphoethanolamine, n-C14:1), EC 3.1.1.5
   2-Acyl-sn-glycero-3-phosphoethanolamine (n-C14:1) + H2O → sn-Glycero-3-phosphoethanolamine + H+ + tetradecenoate (n-C14:1)  (cytosol)
   Genes: BN424_RS00340

144. Lysophospholipase L2 (2-acylglycerophosphoethanolamine, n-C16:0), EC 3.1.1.5
   2-Acyl-sn-glycero-3-phosphoethanolamine (n-C16:0) + H2O → sn-Glycero-3-phosphoethanolamine + H+ + Hexadecanoate (n-C16:0)  (cytosol)
   Genes: BN424_RS00340

145. Lysophospholipase L2 (2-acylglycerophosphoethanolamine, n-C16:1), EC 3.1.1.5
   2-Acyl-sn-glycero-3-phosphoethanolamine (n-C16:1) + H2O → sn-Glycero-3-phosphoethanolamine + H+ + Hexadecenoate (n-C16:1)  (cytosol)
   Genes: BN424_RS00340

146. Lysophospholipase L2 (2-acylglycerophosphoethanolamine, n-C18:0), EC 3.1.1.5
   2-Acyl-sn-glycero-3-phosphoethanolamine (n-C18:0) + H2O → sn-Glycero-3-phosphoethanolamine + H+ + octadecanoate (n-C18:0)  (cytosol)
   Genes: BN424_RS00340

147. Lysophospholipase L2 (2-acylglycerophosphoethanolamine, n-C18:1), EC 3.1.1.5
   2-Acyl-sn-glycero-3-phosphoethanolamine (n-C18:1) + H2O → sn-Glycero-3-phosphoethanolamine + H+ + octadecenoate (n-C18:1)  (cytosol)
   Genes: BN424_RS00340

148. Lysophospholipase L2 (2-acylglycerophosphoglycerol, n-C12:0), EC 3.1.1.5
   2-Acyl-sn-glycero-3-phosphoglycerol (n-C12:0) + H2O → laurate + Glycerophosphoglycerol + H+  (cytosol)
   Genes: BN424_RS00340

149. Lysophospholipase L2 (2-acylglycerophosphoglycerol, n-C14:0), EC 3.1.1.5
   2-Acyl-sn-glycero-3-phosphoglycerol (n-C14:0) + H2O → Glycerophosphoglycerol + H+ + tetradecanoate (n-C14:0)  (cytosol)
   Genes: BN424_RS00340

150. Lysophospholipase L2 (2-acylglycerophosphoglycerol, n-C14:1), EC 3.1.1.5
   2-Acyl-sn-glycero-3-phosphoglycerol (n-C14:1) + H2O → Glycerophosphoglycerol + H+ + tetradecenoate (n-C14:1)  (cytosol)
   Genes: BN424_RS00340

151. Lysophospholipase L2 (2-acylglycerophosphoglycerol, n-C16:0), EC 3.1.1.5
   2-Acyl-sn-glycero-3-phosphoglycerol (n-C16:0) + H2O → Glycerophosphoglycerol + H+ + Hexadecanoate (n-C16:0)  (cytosol)
   Genes: BN424_RS00340

152. Lysophospholipase L2 (2-acylglycerophosphoglycerol, n-C16:1), EC 3.1.1.5
   2-Acyl-sn-glycero-3-phosphoglycerol (n-C16:1) + H2O → Glycerophosphoglycerol + H+ + Hexadecenoate (n-C16:1)  (cytosol)
   Genes: BN424_RS00340

153. Lysophospholipase L2 (2-acylglycerophosphoglycerol, n-C18:0), EC 3.1.1.5
   2-Acyl-sn-glycero-3-phosphoglycerol (n-C18:0) + H2O → Glycerophosphoglycerol + H+ + octadecanoate (n-C18:0)  (cytosol)
   Genes: BN424_RS00340

154. Lysophospholipase L2 (2-acylglycerophosphoglycerol, n-C18:1), EC 3.1.1.5
   2-Acyl-sn-glycero-3-phosphoglycerol (n-C18:1) + H2O → Glycerophosphoglycerol + H+ + octadecenoate (n-C18:1)  (cytosol)
   Genes: BN424_RS00340

Genes: BN424_RS09505, BN424_RS09130, BN424_RS10485, BN424_RS10690, BN424_RS06700, BN424_RS08260, BN424_RS09050, BN424_RS06840, BN424_RS03070, BN424_RS07505, BN424_RS12715, BN424_RS04965, BN424_RS00245, BN424_RS17120, BN424_RS01415, BN424_RS00240, BN424_RS04960, BN424_RS14690, BN424_RS03015, BN424_RS17495, BN424_RS09605, BN424_RS14695, BN424_RS07935, BN424_RS07930, BN424_RS00340, BN424_RS09865